Pathway: Glutathione metabolism - Streptococcus pyogenes HSC5 (serotype M14)
KEGG pathway spyh00480
Organism: Streptococcus pyogenes HSC5 (serotype M14) (Prokaryotes > Bacteria > Bacilli > Streptococcus)
Genes are placed on KEGG's reference pathway by orthology. The organism may not use every step.
Only part of this genome's gene assignments is listed here.
Class: Metabolism > Metabolism of other amino acids

Reactions
NADPH + Glutathione disulfide => NADP+ + Glutathione. 2 Glutathione + NADP+ <=> Glutathione disulfide + NADPH + H+ (R00115, EC 1.8.1.7). Catalysed by glutathione reductase (NADPH): L897_03320.
Glutathione => Glutathione disulfide. Hydrogen peroxide + 2 Glutathione <=> Glutathione disulfide + 2 H2O (R00274, EC 1.11.1.9). Catalysed by glutathione peroxidase: L897_02715.
Cys-Gly => Glycine + L-Cysteine. Cys-Gly + H2O <=> L-Cysteine + Glycine (R00899, EC 3.4.11.2). Catalysed by aminopeptidase N: L897_04695.
R-S-Cysteinylglycine => S-Substituted L-cysteine + Glycine. R-S-Cysteinylglycine + H2O <=> S-Substituted L-cysteine + Glycine (R04951, EC 3.4.11.2). Catalysed by aminopeptidase N: L897_04695.
